# Protein processing in endoplasmic reticulum - Brachyspira hyodysenteriae JR80
KEGG pathway bhyj04141
Organism: Brachyspira hyodysenteriae JR80 (Prokaryotes > Bacteria > Spirochaetota > Brachyspira)
Projected from a reference pathway through KEGG orthologs, so not all of it need apply to this organism.
Only part of this genome's gene assignments is listed here.
Class: Genetic Information Processing > Folding, sorting and degradation

Genes
  JR80WH_001885: Hsp20/alpha crystallin family protein [K13993]
